AGORA2 Enterococcus faecalis TX1341: Tryptophan metabolism
Organism: Enterococcus faecalis TX1341
6 reactions and 5 genes.

1. 3-Hydroxykynurenamine Decarboxy-Lyase, EC 1.1.1.59
   3-hydroxy-L-kynurenine + H+ -> 3-Hydroxykynurenamine + CO2  (cytosol)
   Genes: WP_002355939.1

2. Acetyl Coenzyme A C-Acetyltransferase, EC 2.3.1.9
   2 Acetyl-CoA <-> Acetoacetyl-CoA + CoA  (cytosol)

3. 5-(2-Formylethyl)-4,6-dihydroxypicolinate: NADP+ Oxidoreductase
   5-(beta-Formylethyl)-4,6-dihydroxypicolinate + H2O + NADP+ <-> 5-(beta-Carboxyethyl)-4,6-dihydroxypicolinate + 2 H+ + NADPH  (cytosol)
   Genes: HMPREF9517_RS17325 or WP_002360553.1

4. 5-(2-Formylethyl)-4,6-dihydroxypicolinate: NAD+ Oxidoreductase
   5-(beta-Formylethyl)-4,6-dihydroxypicolinate + H2O + NAD+ <-> 5-(beta-Carboxyethyl)-4,6-dihydroxypicolinate + 2 H+ + NADH  (cytosol)
   Genes: WP_002360553.1 or HMPREF9517_RS17325

5. 3-Hydroxyanthranilate carboxylyase
   3-hydroxyanthranilate <-> 2-Aminophenol + CO2  (cytosol)
   Genes: WP_002355939.1

6. Catalase, EC 1.11.1.6
   2 3-hydroxyanthranilate + 4 O2 -> Cinnavalininate + 2 Hydrogen peroxide + 4 H+ + 2 superoxide  (cytosol)
   Genes: HMPREF9517_RS05720 or WP_002361838.1

Genes: WP_002355939.1, HMPREF9517_RS17325, WP_002360553.1, HMPREF9517_RS05720, WP_002361838.1